Nitrogen cycle - Sphaerobacter thermophilus
KEGG pathway sti01310
Organism: Sphaerobacter thermophilus (Prokaryotes > Bacteria > Thermomicrobiota > Sphaerobacter)
Derived from the reference map by orthology, which does not show that the pathway is active here.
Class: Pathway map

Denitrification, nitrate => nitrogen (module M00529, partly present)
Step 1: Nitrate => Nitrite. Reaction R00798. No gene is listed for this step.
Step 2: Nitrite => Nitric oxide. Nitric oxide + H2O + Ferricytochrome c <=> Nitrite + Ferrocytochrome c + H+ (R00783, EC 1.7.2.1). Catalysed by nitrite reductase (NO-forming): Sthe_0153. Alternatively: Nitric oxide + H2O + Oxidized azurin <=> Nitrite + Reduced azurin + H+ (R00785, EC 1.7.2.1). Catalysed by nitrite reductase (NO-forming): Sthe_0153.
Step 3: Nitric oxide => Nitrous oxide. Reaction R00294. No gene is listed for this step.
Step 4: Nitrous oxide => Nitrogen. Nitrogen + 2 Ferricytochrome c + H2O <=> Nitrous oxide + 2 Ferrocytochrome c + 2 H+ (R02804, EC 1.7.2.4). Catalysed by nitrous-oxide reductase: Sthe_0735.
